One subsystem of NbombycisCQ1 (maureencarey/paradigm), a genome-scale metabolic model of an organism or community that the file does not name: 10 reactions and 8 genes.
The model file names no subsystems; reactions are grouped by the subsystem or pathway that their identifiers have in BiGG, VMH, KEGG or MetaCyc, so a group may be only a fragment of its pathway.

reaction | equation | compartment | EC | gene rule | PMID
Ribose-5-phosphate isomerase | Alpha-D-Ribose 5-phosphate -> D-Ribulose 5-phosphate | cytosol | 5.3.1.6 | NBO_54g0011-t26_1-p1 | -
Ribulose 5-phosphate 3-epimerase | D-Ribulose 5-phosphate -> D-Xylulose 5-phosphate | cytosol | 5.1.3.1 | NBO_66g0007-t26_1-p1 | -
Transketolase | Alpha-D-Ribose 5-phosphate + D-Xylulose 5-phosphate -> Glyceraldehyde 3-phosphate + Sedoheptulose 7-phosphate | cytosol | 2.2.1.1 | NBO_591g0001-t26_1-p1 | -
Phosphofructokinase (s7p) | ATP + Sedoheptulose 7-phosphate -> ADP + H+ + Sedoheptulose 1,7-bisphosphate | cytosol | 2.7.1.11 | (NBO_54g0015-t26_1-p1 and NBO_54g0015-t26_1-p1) or NBO_1060gi001-t26_1-p1 or NBO_54g0015-t26_1-p1 | -
Transketolase | D-Erythrose 4-phosphate + D-Xylulose 5-phosphate -> D-Fructose 6-phosphate + Glyceraldehyde 3-phosphate | cytosol | 2.2.1.1 | NBO_591g0001-t26_1-p1 | -
Ribulose 5-Phosphate 3-Epimerase | 2 D-Ribulose 5-phosphate -> 2 D-Xylulose 5-phosphate | cytosol | - | - | -
Glucose 6-phosphate dehydrogenase | D-Glucose 6-phosphate + NADP+ -> 6-phospho-D-glucono-1,5-lactone + H+ + NADPH | cytosol | 1.1.1.49, 1.1.1.363 | NBO_1239g0002-t26_1-p1 or NBO_3g0010-t26_1-p1 | -
6-phosphogluconolactonase | 6-phospho-D-glucono-1,5-lactone + H2O -> 6-Phospho-D-gluconate + H+ | cytosol | 3.1.1.31 | - | -
Phosphogluconate dehydrogenase | 6-Phospho-D-gluconate + NADP+ -> CO2 + NADPH + D-Ribulose 5-phosphate | cytosol | 1.1.1.44, 1.1.1.351 | NBO_72g0012-t26_1-p1 | -
6-Phosphogluconolactonase | 3 6-phospho-D-glucono-1,5-lactone + 3 H2O -> 3 6-Phospho-D-gluconate + 3 H+ | cytosol | - | - | -

Genes: NBO_54g0011-t26_1-p1, NBO_591g0001-t26_1-p1, NBO_1239g0002-t26_1-p1, NBO_3g0010-t26_1-p1, NBO_72g0012-t26_1-p1, NBO_54g0015-t26_1-p1, NBO_1060gi001-t26_1-p1, NBO_66g0007-t26_1-p1

Subsystem: Pentose phosphate pathway